# Metabolic pathways - Lysinibacillus sp. B2A1 (part 4 of 7)
KEGG pathway lyb01100
Organism: Lysinibacillus sp. B2A1 (Prokaryotes > Bacteria > Bacilli > Lysinibacillus)
The steps and any description are KEGG's general ones. This genome's genes are matched to them by orthology.

Pimeloyl-ACP biosynthesis, BioC-BioH pathway, malonyl-ACP => pimeloyl-ACP (module M00572, partly present)
5) Enoylglutaryl-[acp] methyl ester <=> Glutaryl-[acp] methyl ester. Enoylglutaryl-[acp] methyl ester + NADPH + H+ <=> Glutaryl-[acp] methyl ester + NADP+ (R10118, EC 1.3.1.10). Catalysed by enoyl-[acyl-carrier protein] reductase I: C3943_08235.
6) Glutaryl-[acp] methyl ester <=> 3-Ketopimeloyl-[acp] methyl ester. Glutaryl-[acp] methyl ester + Malonyl-[acyl-carrier protein] <=> 3-Ketopimeloyl-[acp] methyl ester + CO2 + Acyl-carrier protein (R10119, EC 2.3.1.179). Catalysed by 3-oxoacyl-[acyl-carrier-protein] synthase II: fabF.
7) 3-Ketopimeloyl-[acp] methyl ester <=> 3-Hydroxypimeloyl-[acp] methyl ester. 3-Ketopimeloyl-[acp] methyl ester + NADPH + H+ <=> 3-Hydroxypimeloyl-[acp] methyl ester + NADP+ (R10120, EC 1.1.1.100). Catalysed by 3-oxoacyl-[acyl-carrier protein] reductase: C3943_02815, C3943_04160, C3943_05955, C3943_06500, C3943_08960, C3943_15670, C3943_19240, C3943_21880, C3943_23555, C3943_26690.
8) 3-Hydroxypimeloyl-[acp] methyl ester <=> Enoylpimeloyl-[acp] methyl ester. 3-Hydroxypimeloyl-[acp] methyl ester <=> Enoylpimeloyl-[acp] methyl ester + H2O (R10121, EC 4.2.1.59). Catalysed by 3-hydroxyacyl-[acyl-carrier-protein] dehydratase: fabZ.
9) Enoylpimeloyl-[acp] methyl ester <=> Pimeloyl-[acyl-carrier protein] methyl ester. Enoylpimeloyl-[acp] methyl ester + NADPH + H+ <=> Pimeloyl-[acyl-carrier protein] methyl ester + NADP+ (R10122, EC 1.3.1.10). Catalysed by enoyl-[acyl-carrier protein] reductase I: C3943_08235.
10) Pimeloyl-[acyl-carrier protein] methyl ester <=> Pimeloyl-[acyl-carrier protein]. Reaction R09725. No gene is listed for this step.

C5 isoprenoid biosynthesis, non-mevalonate pathway (module M00096, partly present)
1) D-Glyceraldehyde 3-phosphate + Pyruvate <=> 1-Deoxy-D-xylulose 5-phosphate. Pyruvate + D-Glyceraldehyde 3-phosphate <=> 1-Deoxy-D-xylulose 5-phosphate + CO2 (R05636, EC 2.2.1.7). Catalysed by 1-deoxy-D-xylulose-5-phosphate synthase: C3943_13690.
2) 1-Deoxy-D-xylulose 5-phosphate <=> 2-C-Methyl-D-erythritol 4-phosphate. 2-C-Methyl-D-erythritol 4-phosphate + NADP+ <=> 1-Deoxy-D-xylulose 5-phosphate + NADPH + H+ (R05688, EC 1.1.1.267). Catalysed by 1-deoxy-D-xylulose-5-phosphate reductoisomerase: C3943_06305.
3) 2-C-Methyl-D-erythritol 4-phosphate <=> 4-(Cytidine 5'-diphospho)-2-C-methyl-D-erythritol. 2-C-Methyl-D-erythritol 4-phosphate + CTP <=> 4-(Cytidine 5'-diphospho)-2-C-methyl-D-erythritol + Diphosphate (R05633, EC 2.7.7.60). Catalysed by 2-C-methyl-D-erythritol 4-phosphate cytidylyltransferase: ispD (C3943_26285).
4) 4-(Cytidine 5'-diphospho)-2-C-methyl-D-erythritol <=> 2-Phospho-4-(cytidine 5'-diphospho)-2-C-methyl-D-erythritol. Reaction R05634. No gene is listed for this step.
5) 2-Phospho-4-(cytidine 5'-diphospho)-2-C-methyl-D-erythritol <=> 2-C-Methyl-D-erythritol 2,4-cyclodiphosphate. 2-Phospho-4-(cytidine 5'-diphospho)-2-C-methyl-D-erythritol <=> 2-C-Methyl-D-erythritol 2,4-cyclodiphosphate + CMP (R05637, EC 4.6.1.12). Catalysed by 2-C-methyl-D-erythritol 2,4-cyclodiphosphate synthase: C3943_26270.
6) 2-C-Methyl-D-erythritol 2,4-cyclodiphosphate <=> 1-Hydroxy-2-methyl-2-butenyl 4-diphosphate. 2-C-Methyl-D-erythritol 2,4-cyclodiphosphate + 2 Reduced ferredoxin <=> 1-Hydroxy-2-methyl-2-butenyl 4-diphosphate + H2O + 2 Oxidized ferredoxin (R08689, EC 1.17.7.1). Catalysed by (E)-4-hydroxy-3-methylbut-2-enyl-diphosphate synthase: C3943_12775. Alternatively: 1-Hydroxy-2-methyl-2-butenyl 4-diphosphate + H2O + Oxidized flavodoxin <=> 2-C-Methyl-D-erythritol 2,4-cyclodiphosphate + Reduced flavodoxin (R10859, EC 1.17.7.3). Catalysed by (E)-4-hydroxy-3-methylbut-2-enyl-diphosphate synthase: C3943_12775.
7) 1-Hydroxy-2-methyl-2-butenyl 4-diphosphate <=> Isopentenyl diphosphate. 1-Hydroxy-2-methyl-2-butenyl 4-diphosphate + 2 Reduced ferredoxin + 2 H+ <=> Isopentenyl diphosphate + 2 Oxidized ferredoxin + H2O (R05884, EC 1.17.7.4). Catalysed by 4-hydroxy-3-methylbut-2-en-1-yl diphosphate reductase: C3943_12580.
8) Isopentenyl diphosphate <=> Dimethylallyl diphosphate. Reaction R01123. No gene is listed for this step.

Phenylacetate degradation, phenylaxetate => acetyl-CoA/succinyl-CoA (module M00878, partly present)
1) Phenylacetic acid <=> Phenylacetyl-CoA. ATP + Phenylacetic acid + CoA <=> AMP + Diphosphate + Phenylacetyl-CoA (R02539, EC 6.2.1.30). Catalysed by phenylacetate-CoA ligase: C3943_00175.
2) Phenylacetyl-CoA <=> 2-(1,2-Epoxy-1,2-dihydrophenyl)acetyl-CoA. Phenylacetyl-CoA + Oxygen + NADPH + H+ <=> 2-(1,2-Epoxy-1,2-dihydrophenyl)acetyl-CoA + H2O + NADP+ (R09838, EC 1.14.13.149). Catalysed by ring-1,2-phenylacetyl-CoA epoxidase subunit PaaA: paaG (C3943_00190); ring-1,2-phenylacetyl-CoA epoxidase subunit PaaB: paaH (C3943_00195); ring-1,2-phenylacetyl-CoA epoxidase subunit PaaC: paaI (C3943_00200); ring-1,2-phenylacetyl-CoA epoxidase subunit PaaD: paaJ (C3943_00205).
3) 2-(1,2-Epoxy-1,2-dihydrophenyl)acetyl-CoA <=> 2-Oxepin-2(3H)-ylideneacetyl-CoA (R09837, EC 5.3.3.18). Catalysed by 2-(1,2-epoxy-1,2-dihydrophenyl)acetyl-CoA isomerase: C3943_00220, C3943_22630.
4) 2-Oxepin-2(3H)-ylideneacetyl-CoA <=> 3-Oxo-5,6-dehydrosuberyl-CoA semialdehyde. Reaction R09836. No gene is listed for this step.
5) 3-Oxo-5,6-dehydrosuberyl-CoA semialdehyde <=> 3-Oxo-5,6-dehydrosuberyl-CoA. Reaction R09820. No gene is listed for this step.
6) 3-Oxo-5,6-dehydrosuberyl-CoA <=> 5-Carboxy-2-pentenoyl-CoA. 3-Oxo-5,6-dehydrosuberyl-CoA + CoA <=> 5-Carboxy-2-pentenoyl-CoA + Acetyl-CoA (R09839, EC 2.3.1.223). Catalysed by 2-(1,2-epoxy-1,2-dihydrophenyl)acetyl-CoA isomerase: C3943_00220, C3943_22630.
7) 5-Carboxy-2-pentenoyl-CoA <=> (3S)-3-Hydroxyadipyl-CoA. 5-Carboxy-2-pentenoyl-CoA + H2O <=> (3S)-3-Hydroxyadipyl-CoA (R06942, EC 4.2.1.17). Catalysed by enoyl-CoA hydratase: C3943_00215.
8) (3S)-3-Hydroxyadipyl-CoA <=> 3-Oxoadipyl-CoA. (3S)-3-Hydroxyadipyl-CoA + NAD+ <=> 3-Oxoadipyl-CoA + NADH + H+ (R06941, EC 1.1.1.157, 1.1.1.35). Catalysed by 3-hydroxyacyl-CoA dehydrogenase: C3943_21520; 3-hydroxybutyryl-CoA dehydrogenase: C3943_21520, C3943_00230, C3943_01995, C3943_03360.
9) 3-Oxoadipyl-CoA <=> Succinyl-CoA. Succinyl-CoA + Acetyl-CoA <=> CoA + 3-Oxoadipyl-CoA (R00829, EC 2.3.1.16). Catalysed by acetyl-CoA acyltransferase: C3943_08555, C3943_21425.

Cobalamin biosynthesis, aerobic, uroporphyrinogen III => precorrin 2 => cobyrinate a,c-diamide (module M00925, partly present)
1) Uroporphyrinogen III <=> Precorrin 2. Reaction R03194 (cobA), as in step 6 of module M00846.
2) Precorrin 2 <=> Precorrin 3A. S-Adenosyl-L-methionine + Precorrin 2 <=> S-Adenosyl-L-homocysteine + Precorrin 3A + H+ (R03948, EC 2.1.1.130). Catalysed by precorrin-2/cobalt-factor-2 C20-methyltransferase: cobI.
3) Precorrin 3A <=> Precorrin 3B. Reaction R05217. No gene is listed for this step.
4) Precorrin 3B <=> Precorrin 4. Reaction R05180. No gene is listed for this step.
5) Precorrin 4 <=> Precorrin 5. S-Adenosyl-L-methionine + Precorrin 4 <=> S-Adenosyl-L-homocysteine + Precorrin 5 (R05181, EC 2.1.1.133). Catalysed by precorrin-4/cobalt-precorrin-4 C11-methyltransferase: cobM.
6) Precorrin 5 <=> Precorrin 6X. Reaction R05219. No gene is listed for this step.
7) Precorrin 6X <=> Precorrin 6Y. Precorrin 6Y + NADP+ <=> Precorrin 6X + NADPH + H+ (R05150, EC 1.3.1.54). Catalysed by precorrin-6A/cobalt-precorrin-6A reductase: cobK.
8) Precorrin 6Y <=> Precorrin 8X. 2 S-Adenosyl-L-methionine + Precorrin 6Y <=> 2 S-Adenosyl-L-homocysteine + Precorrin 8X + CO2 (R05149, EC 2.1.1.132). Catalysed by precorrin-6B C5,15-methyltransferase / cobalt-precorrin-6B C5,C15-methyltransferase: C3943_14050.
9) Precorrin 8X <=> Hydrogenobyrinate (R05177, EC 5.4.99.61). Catalysed by precorrin-8X/cobalt-precorrin-8 methylmutase: C3943_14040.
10) Hydrogenobyrinate <=> Hydrogenobyrinate a,c diamide. Hydrogenobyrinate + 2 L-Glutamine + 2 ATP + 2 H2O <=> Hydrogenobyrinate a,c diamide + 2 Orthophosphate + 2 L-Glutamate + 2 ADP (R05224, EC 6.3.5.9). Catalysed by cobyrinic acid a,c-diamide synthase: C3943_14070.
11) Hydrogenobyrinate a,c diamide <=> Cob(II)yrinate a,c diamide. Reaction R05227. No gene is listed for this step.

Methylcitrate cycle (module M00982, partly present)
1) Oxaloacetate + Propanoyl-CoA <=> 2-Methylcitrate. 2-Methylcitrate + CoA <=> Propanoyl-CoA + Oxaloacetate + H2O (R00931, EC 2.3.3.5). Catalysed by 2-methylcitrate synthase: C3943_10210.
2) 2-Methylcitrate <=> 2-Methyl-trans-aconitate. Reaction R11263. No gene is listed for this step.
3) 2-Methyl-trans-aconitate <=> (Z)-But-2-ene-1,2,3-tricarboxylate. Reaction R11264. No gene is listed for this step.
4) (Z)-But-2-ene-1,2,3-tricarboxylate <=> (2S,3R)-3-Hydroxybutane-1,2,3-tricarboxylate. (2S,3R)-3-Hydroxybutane-1,2,3-tricarboxylate <=> (Z)-But-2-ene-1,2,3-tricarboxylate + H2O (R04425, EC 4.2.1.99). Catalysed by aconitate hydratase A / 2-methylisocitrate dehydratase: acnA.
5) (2S,3R)-3-Hydroxybutane-1,2,3-tricarboxylate <=> Succinate. (2S,3R)-3-Hydroxybutane-1,2,3-tricarboxylate <=> Pyruvate + Succinate (R00409, EC 4.1.3.30). Catalysed by isocitrate/methylisocitrate lyase: C3943_00730.
6) Succinate <=> Fumarate. Reaction R02164 (C3943_10660, C3943_10665, C3943_10655), as in step 8 of module M00009.
7) Fumarate <=> (S)-Malate. Reaction R01082 (C3943_23285, fumC), as in step 9 of module M00009.
8) (S)-Malate <=> Oxaloacetate. Reaction R00342 (mdh), as in step 10 of module M00009. Alternatively: Reaction R00361 (C3943_26720), as in step 10 of module M00009.

Shikimate pathway, phosphoenolpyruvate + erythrose-4P => chorismate (module M00022, partly present)
1) Phosphoenolpyruvate + D-Erythrose 4-phosphate <=> 2-Dehydro-3-deoxy-D-arabino-heptonate 7-phosphate. Phosphoenolpyruvate + D-Erythrose 4-phosphate + H2O <=> 2-Dehydro-3-deoxy-D-arabino-heptonate 7-phosphate + Orthophosphate (R01826, EC 2.5.1.54). Catalysed by 3-deoxy-7-phosphoheptulonate synthase / chorismate mutase: C3943_09950.
2) 2-Dehydro-3-deoxy-D-arabino-heptonate 7-phosphate <=> 3-Dehydroquinate. 2-Dehydro-3-deoxy-D-arabino-heptonate 7-phosphate <=> 3-Dehydroquinate + Orthophosphate (R03083, EC 4.2.3.4). Catalysed by 3-dehydroquinate synthase: C3943_08585.
3) 3-Dehydroquinate <=> 3-Dehydroshikimate. 3-Dehydroquinate <=> 3-Dehydroshikimate + H2O (R03084, EC 4.2.1.10). Catalysed by 3-dehydroquinate dehydratase II: aroQ (C3943_13530).
4) 3-Dehydroshikimate <=> Shikimate. Reaction R02413. No gene is listed for this step.
5) Shikimate <=> Shikimate 3-phosphate. ATP + Shikimate <=> ADP + Shikimate 3-phosphate (R02412, EC 2.7.1.71). Catalysed by shikimate kinase: C3943_13275.
6) Shikimate 3-phosphate <=> 5-O-(1-Carboxyvinyl)-3-phosphoshikimate. Phosphoenolpyruvate + Shikimate 3-phosphate <=> Orthophosphate + 5-O-(1-Carboxyvinyl)-3-phosphoshikimate (R03460, EC 2.5.1.19). Catalysed by 3-phosphoshikimate 1-carboxyvinyltransferase: aroA (C3943_08605).
7) 5-O-(1-Carboxyvinyl)-3-phosphoshikimate <=> Chorismate. 5-O-(1-Carboxyvinyl)-3-phosphoshikimate <=> Chorismate + Orthophosphate (R01714, EC 4.2.3.5). Catalysed by chorismate synthase: C3943_08580.

De novo pyrimidine biosynthesis, glutamine (+ PRPP) => UMP (module M00051, partly present)
1) L-Glutamine <=> Carbamoyl phosphate. 2 ATP + L-Glutamine + HCO3- + H2O <=> 2 ADP + Orthophosphate + L-Glutamate + Carbamoyl phosphate (R00575, EC 6.3.5.5). Catalysed by carbamoyl-phosphate synthase large subunit: C3943_05690; carbamoyl-phosphate synthase small subunit: C3943_05685.
2) Carbamoyl phosphate <=> N-Carbamoyl-L-aspartate. Carbamoyl phosphate + L-Aspartate <=> Orthophosphate + N-Carbamoyl-L-aspartate (R01397, EC 2.1.3.2). Catalysed by aspartate carbamoyltransferase catalytic subunit: C3943_05675.
3) N-Carbamoyl-L-aspartate <=> (S)-Dihydroorotate. (S)-Dihydroorotate + H2O <=> N-Carbamoyl-L-aspartate (R01993, EC 3.5.2.3). Catalysed by dihydroorotase: C3943_05680.
4) (S)-Dihydroorotate <=> Orotate. (S)-Dihydroorotate + NAD+ <=> Orotate + H+ + NADH (R01869, EC 1.3.1.14). Catalysed by dihydroorotate dehydrogenase electron transfer subunit: C3943_05695; dihydroorotate dehydrogenase (NAD+) catalytic subunit: C3943_05700.
5) Orotate + 5-Phospho-alpha-D-ribose 1-diphosphate <=> Orotidine 5'-phosphate. Orotidine 5'-phosphate + Diphosphate <=> Orotate + 5-Phospho-alpha-D-ribose 1-diphosphate (R01870, EC 2.4.2.10). Catalysed by orotate phosphoribosyltransferase: C3943_05710.
6) Orotidine 5'-phosphate <=> UMP. Orotidine 5'-phosphate <=> UMP + CO2 (R00965, EC 4.1.1.23). Catalysed by orotidine-5'-phosphate decarboxylase: C3943_05705.

Leucine degradation, leucine => acetoacetate + acetyl-CoA (module M00036, partly present)
1) L-Leucine <=> 4-Methyl-2-oxopentanoate. Reaction R01090. No gene is listed for this step.
2) 4-Methyl-2-oxopentanoate + Enzyme N6-(lipoyl)lysine => [Dihydrolipoyllysine-residue (2-methylpropanoyl)transferase] S-(3-methylbutanoyl)dihydrolipoyllysine. 4-Methyl-2-oxopentanoate + Thiamin diphosphate <=> 3-Methyl-1-hydroxybutyl-ThPP + CO2 (R07601, EC 1.2.4.4). Catalysed by 2-oxoisovalerate dehydrogenase E1 component subunit alpha: C3943_13760; 2-oxoisovalerate dehydrogenase E1 component subunit beta: C3943_13765. Then: 3-Methyl-1-hydroxybutyl-ThPP + Enzyme N6-(lipoyl)lysine <=> [Dihydrolipoyllysine-residue (2-methylpropanoyl)transferase] S-(3-methylbutanoyl)dihydrolipoyllysine + Thiamin diphosphate (R07602, EC 1.2.4.4). Catalysed by 2-oxoisovalerate dehydrogenase E1 component subunit alpha: C3943_13760; 2-oxoisovalerate dehydrogenase E1 component subunit beta: C3943_13765.
3) [Dihydrolipoyllysine-residue (2-methylpropanoyl)transferase] S-(3-methylbutanoyl)dihydrolipoyllysine <=> 3-Methylbutanoyl-CoA + Enzyme N6-(dihydrolipoyl)lysine. 3-Methylbutanoyl-CoA + Enzyme N6-(dihydrolipoyl)lysine <=> CoA + [Dihydrolipoyllysine-residue (2-methylpropanoyl)transferase] S-(3-methylbutanoyl)dihydrolipoyllysine (R04097, EC 2.3.1.168). Catalysed by 2-oxoisovalerate dehydrogenase E2 component (dihydrolipoyl transacylase): C3943_13770.
4) Enzyme N6-(dihydrolipoyl)lysine <=> Enzyme N6-(lipoyl)lysine. Reaction R07618 (lpdA), as in step 6 of module M00009.
5) From the product of step 3: 3-Methylbutanoyl-CoA <=> 3-Methylcrotonyl-CoA. 3-Methylbutanoyl-CoA + FAD <=> 3-Methylcrotonyl-CoA + FADH2 (R04095, EC 1.3.8.7). Catalysed by acyl-CoA dehydrogenase: C3943_02600, C3943_07435, C3943_15555.
6) 3-Methylcrotonyl-CoA <=> 3-Methylglutaconyl-CoA. Reaction R04138. No gene is listed for this step.
7) 3-Methylglutaconyl-CoA <=> (S)-3-Hydroxy-3-methylglutaryl-CoA. Reaction R02085. No gene is listed for this step.
8) (S)-3-Hydroxy-3-methylglutaryl-CoA <=> Acetoacetate. (S)-3-Hydroxy-3-methylglutaryl-CoA <=> Acetyl-CoA + Acetoacetate (R01360, EC 4.1.3.4). Catalysed by hydroxymethylglutaryl-CoA lyase: C3943_02870.

Pyrimidine deoxyribonucleotide biosynthesis, UDP => dTTP (module M00938, partly present)
1) UDP <=> dUDP. Reaction R02018 (C3943_13405, C3943_13425, C3943_18560, C3943_18545), as in step 7 of module M00053.
2) dUDP <=> dUTP. Reaction R02331 (C3943_08370), as in step 8 of module M00053.
3) dUTP <=> dUMP. Reaction R02100. No gene is listed for this step.
4) dUMP <=> dTMP. dUMP + 5,10-Methylenetetrahydrofolate <=> Dihydrofolate + dTMP (R02101, EC 2.1.1.45). Catalysed by thymidylate synthase: C3943_17625.
5) dTMP <=> dTDP. ATP + dTMP <=> ADP + dTDP (R02094, EC 2.7.4.9). Catalysed by dTMP kinase: C3943_00415.
6) dTDP <=> dTTP. ATP + dTDP <=> ADP + dTTP (R02093, EC 2.7.4.6). Catalysed by nucleoside-diphosphate kinase: C3943_08370.

Pantothenate biosynthesis, valine/L-aspartate => pantothenate (module M00119, partly present)
1) L-Valine <=> 3-Methyl-2-oxobutanoic acid. Reaction R01214. No gene is listed for this step.
2) 3-Methyl-2-oxobutanoic acid <=> 2-Dehydropantoate. 5,10-Methylenetetrahydrofolate + 3-Methyl-2-oxobutanoic acid + H2O <=> Tetrahydrofolate + 2-Dehydropantoate (R01226, EC 2.1.2.11). Catalysed by 3-methyl-2-oxobutanoate hydroxymethyltransferase: panB (C3943_08710).
3) 2-Dehydropantoate <=> (R)-Pantoate. (R)-Pantoate + NADP+ <=> 2-Dehydropantoate + NADPH + H+ (R02472, EC 1.1.1.169). Catalysed by 2-dehydropantoate 2-reductase: C3943_05490.
4) New starting compound: L-Aspartate <=> beta-Alanine. L-Aspartate <=> beta-Alanine + CO2 (R00489, EC 4.1.1.11). Catalysed by aspartate 1-decarboxylase: panD (C3943_08720).
5) (R)-Pantoate + beta-Alanine <=> Pantothenate. ATP + (R)-Pantoate + beta-Alanine <=> AMP + Diphosphate + Pantothenate (R02473, EC 6.3.2.1). Catalysed by pantoate--beta-alanine ligase: C3943_08715.

Phenylalanine biosynthesis, chorismate => phenylpyruvate => phenylalanine (module M00024, partly present)
1) Chorismate <=> Prephenate (R01715, EC 5.4.99.5). Catalysed by chorismate mutase: aroH (C3943_08590); chorismate mutase: C3943_11415; 3-deoxy-7-phosphoheptulonate synthase / chorismate mutase: C3943_09950.
2) Prephenate <=> Phenylpyruvate. Prephenate <=> Phenylpyruvate + H2O + CO2 (R01373, EC 4.2.1.51). Catalysed by prephenate dehydratase: C3943_11420.
3) Phenylpyruvate <=> L-Phenylalanine. L-Phenylalanine + 2-Oxoglutarate <=> Phenylpyruvate + L-Glutamate (R00694, EC 2.6.1.1, 2.6.1.9). Catalysed by aspartate aminotransferase: C3943_09060; histidinol-phosphate aminotransferase: C3943_08595.

Tyrosine biosynthesis, chorismate => HPP => tyrosine (module M00025, partly present)
1) Chorismate <=> Prephenate. Reaction R01715 (aroH, C3943_11415, C3943_09950), as in step 1 of module M00024.
2) Prephenate <=> 3-(4-Hydroxyphenyl)pyruvate. Prephenate + NAD+ <=> 3-(4-Hydroxyphenyl)pyruvate + CO2 + NADH + H+ (R01728, EC 1.3.1.12). Catalysed by prephenate dehydrogenase: C3943_08600.
3) 3-(4-Hydroxyphenyl)pyruvate <=> L-Tyrosine. L-Tyrosine + 2-Oxoglutarate <=> 3-(4-Hydroxyphenyl)pyruvate + L-Glutamate (R00734, EC 2.6.1.1, 2.6.1.9). Catalysed by aspartate aminotransferase: C3943_09060; histidinol-phosphate aminotransferase: C3943_08595.

C10-C20 isoprenoid biosynthesis, bacteria (module M00364, partly present)
1) Dimethylallyl diphosphate + Isopentenyl diphosphate <=> Geranyl diphosphate. Dimethylallyl diphosphate + Isopentenyl diphosphate <=> Diphosphate + Geranyl diphosphate (R01658, EC 2.5.1.1). Catalysed by geranylgeranyl diphosphate synthase, type II: C3943_13685.
2) Geranyl diphosphate + Isopentenyl diphosphate <=> trans,trans-Farnesyl diphosphate. Geranyl diphosphate + Isopentenyl diphosphate <=> Diphosphate + trans,trans-Farnesyl diphosphate (R02003, EC 2.5.1.10). Catalysed by geranylgeranyl diphosphate synthase, type II: C3943_13685.
3) trans,trans-Farnesyl diphosphate + Isopentenyl diphosphate <=> Geranylgeranyl diphosphate. trans,trans-Farnesyl diphosphate + Isopentenyl diphosphate <=> Diphosphate + Geranylgeranyl diphosphate (R02061, EC 2.5.1.29). Catalysed by geranylgeranyl diphosphate synthase, type II: C3943_13685.

Biotin biosynthesis, pimeloyl-ACP/CoA => biotin (module M00123, partly present)
1) Pimeloyl-[acyl-carrier protein] <=> 8-Amino-7-oxononanoate. Reaction R10124. No gene is listed for this step.
2) New starting compound: Pimeloyl-CoA <=> 8-Amino-7-oxononanoate. Reaction R03210. No gene is listed for this step.
3) 8-Amino-7-oxononanoate <=> 7,8-Diaminononanoate. S-Adenosyl-L-methionine + 8-Amino-7-oxononanoate <=> S-Adenosyl-4-methylthio-2-oxobutanoate + 7,8-Diaminononanoate (R03231, EC 2.6.1.62). Catalysed by adenosylmethionine---8-amino-7-oxononanoate aminotransferase: bioA (C3943_13925).
4) 7,8-Diaminononanoate <=> Dethiobiotin. ATP + 7,8-Diaminononanoate + CO2 <=> ADP + Orthophosphate + Dethiobiotin (R03182, EC 6.3.3.3). Catalysed by dethiobiotin synthetase: bioD (C3943_13920).
5) Dethiobiotin <=> Biotin. Dethiobiotin + Sulfur donor + 2 S-Adenosyl-L-methionine + 2 e- + 2 H+ <=> Biotin + 2 L-Methionine + 2 5'-Deoxyadenosine (R01078, EC 2.8.1.6). Catalysed by biotin synthase: C3943_13935.

Propanoyl-CoA metabolism, propanoyl-CoA => succinyl-CoA (module M00741, partly present)
1) Propanoyl-CoA <=> (S)-Methylmalonyl-CoA. ATP + Propanoyl-CoA + HCO3- <=> ADP + Orthophosphate + (S)-Methylmalonyl-CoA (R01859, EC 6.4.1.3). Catalysed by propionyl-CoA carboxylase beta subunit: C3943_13805.
2) (S)-Methylmalonyl-CoA <=> (R)-Methylmalonyl-CoA. (R)-Methylmalonyl-CoA <=> (S)-Methylmalonyl-CoA (R02765, EC 5.1.99.1). Catalysed by methylmalonyl-CoA/ethylmalonyl-CoA epimerase: mce (C3943_13800).
3) (R)-Methylmalonyl-CoA <=> Succinyl-CoA (R00833, EC 5.4.99.2). Catalysed by methylmalonyl-CoA mutase: C3943_13775, C3943_13780.

Isoleucine biosynthesis, pyruvate => 2-oxobutanoate (module M00535, partly present)
1) Pyruvate <=> (R)-2-Methylmalate. Reaction R07399. No gene is listed for this step.
2) (R)-2-Methylmalate <=> 2-Methylmaleate. (R)-2-Methylmalate <=> 2-Methylmaleate + H2O (R03896, EC 4.2.1.35). Catalysed by 3-isopropylmalate/(R)-2-methylmalate dehydratase large subunit: leuC; 3-isopropylmalate/(R)-2-methylmalate dehydratase small subunit: leuD.
3) 2-Methylmaleate <=> D-erythro-3-Methylmalate. 2-Methylmaleate + H2O <=> D-erythro-3-Methylmalate (R03898, EC 4.2.1.35). Catalysed by 3-isopropylmalate/(R)-2-methylmalate dehydratase large subunit: leuC; 3-isopropylmalate/(R)-2-methylmalate dehydratase small subunit: leuD.
4) D-erythro-3-Methylmalate <=> 2-Oxobutanoate. 2-Oxobutanoate + CO2 + NADH + H+ <=> D-erythro-3-Methylmalate + NAD+ (R00994, EC 1.1.1.85). Catalysed by 3-isopropylmalate dehydrogenase: leuB.

Cysteine biosynthesis, methionine => cysteine (module M00609, partly present)
1) L-Methionine <=> S-Adenosyl-L-methionine. Orthophosphate + Diphosphate + S-Adenosyl-L-methionine <=> ATP + L-Methionine + H2O (R00177, EC 2.5.1.6). Catalysed by S-adenosylmethionine synthetase: C3943_20470.
2) S-Adenosyl-L-methionine <=> S-Adenosyl-L-homocysteine. Reaction R10404. No gene is listed for this step.
3) S-Adenosyl-L-homocysteine <=> S-Ribosyl-L-homocysteine. S-Adenosyl-L-homocysteine + H2O <=> S-Ribosyl-L-homocysteine + Adenine (R00194, EC 3.2.2.9). Catalysed by adenosylhomocysteine nucleosidase: C3943_11885.
4) S-Ribosyl-L-homocysteine <=> L-Homocysteine. S-Ribosyl-L-homocysteine <=> (S)-4,5-Dihydroxypentane-2,3-dione + L-Homocysteine (R01291, EC 4.4.1.21). Catalysed by S-ribosylhomocysteine lyase: C3943_07100.
5) L-Homocysteine <=> L-Cystathionine. Reaction R10305. No gene is listed for this step.
6) L-Cystathionine <=> L-Cysteine. Reaction R01001. No gene is listed for this step.

dTDP-L-Rha biosynthesis, Glc-1P => dTDP-L-Rha (module M00793, partly present)
1) D-Glucose 1-phosphate <=> dTDP-glucose. dTTP + D-Glucose 1-phosphate <=> Diphosphate + dTDP-glucose (R02328, EC 2.7.7.24). Catalysed by glucose-1-phosphate thymidylyltransferase: rfbA (C3943_03715).
2) dTDP-glucose <=> dTDP-4-oxo-6-deoxy-D-glucose. dTDP-glucose <=> dTDP-4-oxo-6-deoxy-D-glucose + H2O (R06513, EC 4.2.1.46). Catalysed by dTDP-glucose 4,6-dehydratase: rfbB (C3943_03720).
3) dTDP-4-oxo-6-deoxy-D-glucose <=> dTDP-4-dehydro-beta-L-rhamnose. Reaction R06514. No gene is listed for this step.
4) dTDP-4-dehydro-beta-L-rhamnose <=> dTDP-L-rhamnose. dTDP-L-rhamnose + NADP+ <=> dTDP-4-dehydro-beta-L-rhamnose + NADPH + H+ (R02777, EC 1.1.1.133). Catalysed by dTDP-4-dehydrorhamnose reductase: C3943_13970.

Betaine degradation, bacteria, betaine => pyruvate (module M00975, partly present)
1) Betaine <=> N,N-Dimethylglycine. Reaction R13016. No gene is listed for this step.
2) N,N-Dimethylglycine <=> Sarcosine. Reaction R01564 or R01565 or R13028. No gene is listed for this step.
3) Sarcosine <=> Glycine. Sarcosine + H2O + Oxygen <=> Glycine + Formaldehyde + Hydrogen peroxide (R00610, EC 1.5.3.1). Catalysed by sarcosine oxidase: C3943_07480.
4) Glycine <=> L-Serine. Reaction R00945 (C3943_03520, C3943_09425), as in step 1 of module M00140.
5) L-Serine <=> Pyruvate. L-Serine <=> Pyruvate + Ammonia (R00220, EC 4.3.1.17, 4.3.1.19). Catalysed by L-serine dehydratase: sdaAB (C3943_05905), sdaAA (C3943_05910); threonine dehydratase: C3943_03125.

Thiamine biosynthesis, archaea, AIR (+ NAD+) => TMP/TPP (module M00896, partly present)
1) Glycine + NAD+ <=> ADP-5-ethyl-4-methylthiazole-2-carboxylate. Reaction R12026. No gene is listed for this step.
2) ADP-5-ethyl-4-methylthiazole-2-carboxylate <=> 2-(2-Carboxy-4-methylthiazol-5-yl)ethyl phosphate. Reaction R10711. No gene is listed for this step.
3) New starting compound: Aminoimidazole ribotide <=> 4-Amino-2-methyl-5-(phosphooxymethyl)pyrimidine. Aminoimidazole ribotide + S-Adenosyl-L-methionine <=> 4-Amino-2-methyl-5-(phosphooxymethyl)pyrimidine + 5'-Deoxyadenosine + L-Methionine + Formate + CO (R03472, EC 4.1.99.17). Catalysed by phosphomethylpyrimidine synthase: C3943_01330.
4) 4-Amino-2-methyl-5-(phosphooxymethyl)pyrimidine <=> 4-Amino-5-hydroxymethyl-2-methylpyrimidine diphosphate. Reaction R04509 (thiD), as in step 3 of module M00899.
5) 4-Amino-5-hydroxymethyl-2-methylpyrimidine diphosphate + 2-(2-Carboxy-4-methylthiazol-5-yl)ethyl phosphate <=> Thiamin monophosphate. 4-Amino-5-hydroxymethyl-2-methylpyrimidine diphosphate + 2-(2-Carboxy-4-methylthiazol-5-yl)ethyl phosphate <=> Thiamin monophosphate + Diphosphate + CO2 (R10712, EC 2.5.1.3). Catalysed by thiamine-phosphate pyrophosphorylase: C3943_10090.
6) Thiamin monophosphate <=> Thiamin diphosphate. Reaction R00617. No gene is listed for this step.

Polyamine biosynthesis, arginine => agmatine => putrescine => spermidine (module M00133, partly present)
1) L-Arginine <=> Agmatine. L-Arginine <=> Agmatine + CO2 (R00566, EC 4.1.1.19). Catalysed by arginine decarboxylase: C3943_05210.
2) Agmatine <=> Putrescine. Agmatine + H2O <=> Putrescine + Urea (R01157, EC 3.5.3.11). Catalysed by agmatinase: speB (C3943_03260), C3943_08925.
3) New starting compound: S-Adenosyl-L-methionine <=> S-Adenosylmethioninamine. Reaction R00178. No gene is listed for this step.
4) S-Adenosylmethioninamine + Putrescine <=> Spermidine. Reaction R01920. No gene is listed for this step.

UDP-Glc biosynthesis, Glc => UDP-Glc (module M00549, partly present)
1) alpha-D-Glucose <=> alpha-D-Glucose 6-phosphate. Reaction R01786 or R02189. No gene is listed for this step.
2) alpha-D-Glucose 6-phosphate <=> D-Glucose 1-phosphate. D-Glucose 1-phosphate <=> alpha-D-Glucose 6-phosphate (R00959, EC 5.4.2.2). Catalysed by phosphoglucomutase: C3943_03805.
3) D-Glucose 1-phosphate <=> UDP-glucose. UTP + D-Glucose 1-phosphate <=> Diphosphate + UDP-glucose (R00289, EC 2.7.7.9). Catalysed by UTP--glucose-1-phosphate uridylyltransferase: galU (C3943_03790).

Lipoic acid biosynthesis, plants and bacteria, octanoyl-ACP => dihydrolipoyl-E2/H (module M00881, partly present)
1) Octanoyl-[acp] <=> [Lipoyl-carrier protein E2]-N6-octanoyl-L-lysine. Reaction R12427. No gene is listed for this step.
2) [Lipoyl-carrier protein E2]-N6-octanoyl-L-lysine <=> Enzyme N6-(dihydrolipoyl)lysine. [Lipoyl-carrier protein E2]-N6-octanoyl-L-lysine + [Fe-S] cluster scaffold protein carrying a [4Fe-4S]2+ cluster + 2 S-Adenosyl-L-methionine + 2 Reduced [2Fe-2S] ferredoxin + 8 H+ <=> Enzyme N6-(dihydrolipoyl)lysine + [Fe-S] cluster scaffold protein + 2 Hydrogen sulfide + 4 Fe2+ + 2 L-Methionine + 2 5'-Deoxyadenosine + 2 Oxidized [2Fe-2S] ferredoxin (R12423, EC 2.8.1.8). Catalysed by lipoyl synthase: lipA (C3943_21235).
3) From the substrate of step 1: Octanoyl-[acp] <=> [Glycine cleavage system H]-N6-octanoyl-L-lysine. Reaction R12428. No gene is listed for this step.
4) [Glycine cleavage system H]-N6-octanoyl-L-lysine <=> Dihydrolipoylprotein. [Glycine cleavage system H]-N6-octanoyl-L-lysine + [Fe-S] cluster scaffold protein carrying a [4Fe-4S]2+ cluster + 2 S-Adenosyl-L-methionine + 2 Reduced [2Fe-2S] ferredoxin + 8 H+ <=> Dihydrolipoylprotein + [Fe-S] cluster scaffold protein + 2 Hydrogen sulfide + 4 Fe2+ + 2 L-Methionine + 2 5'-Deoxyadenosine + 2 Oxidized [2Fe-2S] ferredoxin (R12424, EC 2.8.1.8). Catalysed by lipoyl synthase: lipA.

Guanine ribonucleotide degradation, GMP => Urate (module M00959, partly present)
1) GMP <=> Guanosine. Reaction R01227. No gene is listed for this step.
2) Guanosine <=> Guanine. Guanosine + Orthophosphate <=> Guanine + alpha-D-Ribose 1-phosphate (R02147, EC 2.4.2.1). Catalysed by purine-nucleoside phosphorylase: deoD (C3943_17485); purine-nucleoside/S-methyl-5'-thioadenosine phosphorylase / adenosine deaminase: pgeF (C3943_08845).
3) Guanine <=> Xanthine. Guanine + H2O <=> Xanthine + Ammonia (R01676, EC 3.5.4.3). Catalysed by guanine deaminase: guaD (C3943_07505), C3943_24915.
4) Xanthine <=> Urate. Reaction R02103 or R02107. No gene is listed for this step.

Further reactions
* (25R)-3alpha,7alpha,12alpha-Trihydroxy-5beta-cholestan-26-oyl-CoA <=> (25S)-3alpha,7alpha,12alpha-Trihydroxy-5beta-cholestan-26-oyl-CoA (R08734, EC 5.1.99.4). Catalysed by alpha-methylacyl-CoA racemase: C3943_01135.
* (25R)-3alpha,7alpha-Dihydroxy-5beta-cholestanoyl-CoA <=> (25S)-3alpha,7alpha-Dihydroxy-5beta-cholestanoyl-CoA (R08739, EC 5.1.99.4). Catalysed by alpha-methylacyl-CoA racemase: C3943_01135.
* 3-Hydroxypropionyl-CoA <=> Propenoyl-CoA. 3-Hydroxypropionyl-CoA <=> Propenoyl-CoA + H2O (R03045, EC 4.2.1.17). Catalysed by enoyl-CoA hydratase: C3943_00215.
* trans,trans-Farnesyl diphosphate <=> Presqualene diphosphate. 2 trans,trans-Farnesyl diphosphate <=> Diphosphate + Presqualene diphosphate (R00702, EC 2.5.1.21). Catalysed by farnesyl-diphosphate farnesyltransferase: C3943_09785.
* Presqualene diphosphate <=> Squalene. Presqualene diphosphate + NADPH + H+ <=> Diphosphate + Squalene + NADP+ (R02872, EC 2.5.1.21). Catalysed by farnesyl-diphosphate farnesyltransferase: C3943_09785.
* 3-Oxo-OPC8-CoA <=> OPC6-CoA. OPC6-CoA + Acetyl-CoA <=> CoA + 3-Oxo-OPC8-CoA (R07891, EC 2.3.1.16). Catalysed by acetyl-CoA acyltransferase: C3943_08555, C3943_21425.
* 3-Oxo-OPC6-CoA <=> OPC4-CoA. OPC4-CoA + Acetyl-CoA <=> CoA + 3-Oxo-OPC6-CoA (R07895, EC 2.3.1.16). Catalysed by acetyl-CoA acyltransferase: C3943_08555, C3943_21425.
* 3-Oxo-OPC4-CoA <=> (+)-7-Isojasmonic acid CoA. (+)-7-Isojasmonic acid CoA + Acetyl-CoA <=> CoA + 3-Oxo-OPC4-CoA (R07899, EC 2.3.1.16). Catalysed by acetyl-CoA acyltransferase: C3943_08555, C3943_21425.
* Pyruvate <=> Oxaloacetate. ATP + Pyruvate + HCO3- <=> ADP + Orthophosphate + Oxaloacetate (R00344, EC 6.4.1.1). Catalysed by pyruvate carboxylase: pyc (C3943_05290), pyc (C3943_19995).
* (R)-3-Hydroxybutanoyl-CoA <=> Crotonoyl-CoA. (R)-3-Hydroxybutanoyl-CoA <=> Crotonoyl-CoA + H2O (R03027, EC 4.2.1.55). Catalysed by 3-hydroxybutyryl-CoA dehydratase: C3943_10225.
* (2S)-Ethylmalonyl-CoA <=> (2R)-Ethylmalonyl-CoA (R09979, EC 5.1.99.1). Catalysed by methylmalonyl-CoA/ethylmalonyl-CoA epimerase: mce.
* 2-Oxoglutarate <=> L-Glutamate. L-Glutamate + NADP+ + H2O <=> 2-Oxoglutarate + Ammonia + NADPH + H+ (R00248, EC 1.4.1.4). Catalysed by glutamate dehydrogenase (NADP+): C3943_09685.
* D-Erythrose 4-phosphate + Glycerone phosphate <=> Sedoheptulose 1,7-bisphosphate. Sedoheptulose 1,7-bisphosphate <=> Glycerone phosphate + D-Erythrose 4-phosphate (R01829, EC 4.1.2.13). Catalysed by fructose-bisphosphate aldolase, class II: fba.
* 5'-Methylthioadenosine <=> 5-Methylthio-D-ribose. 5'-Methylthioadenosine + H2O <=> Adenine + 5-Methylthio-D-ribose (R01401, EC 3.2.2.9). Catalysed by adenosylhomocysteine nucleosidase: C3943_11885.
